Methionine Metabolism in Delftia acidovorans SPH 1
Subsystem of EMBL GEMs Delftia acidovorans SPH 1, a genome-scale metabolic model of Delftia acidovorans SPH 1. It holds 16 reactions and 17 genes.
The model file names no subsystems; reactions are grouped by the subsystem or pathway that their identifiers have in BiGG, VMH, KEGG or MetaCyc, so a group may be only a fragment of its pathway.

1. Homoserine O trans acetylase (HSERTA), EC 2.3.1.31
   Acetyl-CoA + L-Homoserine <=> Coenzyme A + O Acetyl L homoserine  (cytosol)
   Genes: WP_012206759.1 or (WP_012207840.1 and WP_012207841.1)

2. O acetylhomoserine  thiol  lyase (AHSERL2), EC 2.5.1.49
   Hydrogen sulfide + O Acetyl L homoserine => Acetate + H+ + L-Homocysteine  (cytosol)
   Genes: WP_012206759.1 or WP_043782476.1

3. Adenosylhomocysteinase (AHCi), EC 3.3.1.1
   S-Adenosyl-L-homocysteine + H2O <=> Adenosine + L-Homocysteine  (cytosol)
   Genes: WP_012207716.1

4. Methionine synthase (METS), EC 2.1.1.13
   5-Methyltetrahydrofolate + L-Homocysteine => H+ + L-Methionine + 5,6,7,8-Tetrahydrofolate  (cytosol)
   Genes: WP_080518162.1

5. Methionine adenosyltransferase (METAT), EC 2.5.1.6
   ATP + H2O + L-Methionine => S-Adenosyl-L-methionine + Phosphate + Diphosphate  (cytosol)
   Genes: WP_012207402.1

6. Cytosine 5 methyltransferase (CYTOM), EC 2.1.1.37
   S-Adenosyl-L-methionine + Cytosine <=> S-Adenosyl-L-homocysteine + H+ + 5-Methylcytosine  (cytosol)

7. S-adenosylhomocysteine nucleosidase (AHCYSNS), EC 3.2.2.9
   S-Adenosyl-L-homocysteine + H2O => Adenine + S-Ribosyl-L-homocysteine  (cytosol)
   Genes: WP_012202885.1

8. Methionine oxidation (spontaneous) (METOX1s)
   Hydrogen peroxide + L-Methionine => H2O + L-Methionine Sulfoxide  (cytosol)
   Genes: none (spontaneous)

9. L-methionine-S-oxide reductase (METSOXR1), EC 1.8.4.14
   L-Methionine Sulfoxide + Reduced thioredoxin => H2O + L-Methionine + Oxidized thioredoxin  (cytosol)
   Genes: WP_012205777.1 or (WP_012202925.1 and WP_012204912.1) or (WP_012204912.1 and WP_012206043.1) or (WP_012204912.1 and WP_012206704.1)

10. Methionine oxidation 2 (spontaneous) (METOX2s)
   Hydrogen peroxide + L-Methionine => H2O + L-methionine-R-sulfoxide  (cytosol)
   Genes: none (spontaneous)

11. L-methionine-R-sulfoxide reductase (METSOXR2), EC 1.8.4.14
   L-methionine-R-sulfoxide + Reduced thioredoxin => H2O + L-Methionine + Oxidized thioredoxin  (cytosol)
   Genes: WP_012204914.1 or WP_012205777.1 or (WP_012202925.1 and WP_012205139.1) or (WP_012205139.1 and WP_012206043.1) or (WP_012205139.1 and WP_012206704.1)

12. METS (METS_1), EC 2.1.1.13
   5-Methyltetrahydrofolate + L-Homocysteine => L-Methionine + 5,6,7,8-Tetrahydrofolate  (cytosol)
   Genes: WP_080518162.1

13. Homoserine O-succinyltransferase (HSST), EC 2.3.1.46
   L-Homoserine + Succinyl-CoA => Coenzyme A + O-Succinyl-L-homoserine  (cytosol)

14. O-succinylhomoserine lyase (L-cysteine) (SHSL1), EC 2.5.1.48
   L-Cysteine + O-Succinyl-L-homoserine => L-Cystathionine + H+ + Succinate  (cytosol)
   Genes: WP_012206759.1

15. Cystathionine b-lyase (CYSTL), EC 4.4.1.8
   L-Cystathionine + H2O => L-Homocysteine + Ammonium + Pyruvate  (cytosol)
   Genes: WP_012202217.1 or WP_012206759.1 or WP_043783545.1

16. O-succinylhomoserine lyase (H2S) (SHSL2r), EC 2.5.1.48
   Hydrogen sulfide + O-Succinyl-L-homoserine => H+ + L-Homocysteine + Succinate  (cytosol)
   Genes: WP_012206759.1